One subsystem of Pichia pastoris GEM model (genmnz/ashry), a genome-scale metabolic model of Komagataella pastoris: 14 reactions.

1. Average fatty acyl-CoA
   0.136 Palmitoyl-CoA + 0.036 Stearoyl-CoA + 0.303 Octadecenoyl-CoA + 0.004 Tetradecanoyl-CoA + 0.004 Hexacosanoyl-CoA + 0.214 (9Z,12Z,15Z)-Octadecatrienoyl-CoA + 0.033 Hexadecenoyl-CoA + 0.271 Octadecynoyl-CoA <-> Average acyl-CoA  (cytosol)

2. Average fatty acid
   0.136 Hexadecanoate + 0.036 octadecanoate + 0.004 hexacosanoate + 0.004 tetradecanoate + 0.033 Hexadecenoate + 0.303 octadecenoate + 0.271 octadecadienoate + 0.214 (9Z,12Z,15Z)-Octadecatrienoic acid <-> Average fatty acid  (cytosol)

3. Steryl ester composition (mmol/mmol)
   0.0156 episterol ester, yeast-specific + 0.9261 ergosterol ester, yeast-specific + 0.0156 fecosterol ester, yeast-specific + 0.0049 lanosterol ester, yeast-specific + 0.0378 zymosterol ester, yeast-specific -> Steryl Ester  (cytosol)

4. Lipid composition (mmol/g)
   0.2051 PHOSPHOLIPID + 0.4766 Sterols + 0.1167 Steryl Ester + 0.7272 Average glyceride + 0.0091 Sphingolipids -> Lipids  (cytosol)

5. Sterol composition (mmol/mmol)
   0.0156 episterol + 0.9261 Ergosterol + 0.0156 fecosterol + 0.0049 Lanosterol + 0.0378 zymosterol -> Sterols  (cytosol)

6. Diglycerides and triglycerides composition (mmol/mmol)
   0.345 1,2-Diacylglycerol, yeast-specific + 0.655 triglyceride, yeast-specific -> Average glyceride  (cytosol)

7. Aminoacid composition mmol/g)
   0.803 L-Glutamine + 0.803 L-Glutamate + 0.068 L-Methionine + 0.56 L-Serine + 0.932 L-Alanine + 0.389 L-Aspartate + 0.618 Glycine + 0.389 L-Asparagine + 0.609 L-Arginine + 0.114 Ornithine + 0.124 L-Tryptophan + 0.275 L-Phenylalanine + 0.563 L-Lysine + 0.189 L-Tyrosine + 0.515 L-Threonine + 0.013 L-Cysteine + 0.616 L-Leucine + 0.162 L-Histidine + 0.507 L-Valine + 0.331 L-Proline + 0.387 L-Isoleucine -> Protein  (cytosol)

8. Carbohydrate composition (mmol/g)
   0.022 Trehalose + 0.205 Chitin (monomer) + 1.769 Glycogen + 3.065 1,3-beta-D-Glucan + 1.03 Mannan -> Carbohydrates  (cytosol)

9. RNA composition (mmol/g) - polymerization
   0.8794 AMP + 0.7618 UMP + 0.7045 GMP + 0.7774 CMP -> RNA  (cytosol)

10. DNA composition (mmol/g) - polymerization
   0.9565 dAMP + 0.9565 dTMP + 0.6674 dCMP + 0.6674 dGMP -> DNA  (cytosol)

11. Cofactor composition (mmol/g DCW)
   1e-06 NAD+ [cytosol] + 1e-06 NADP [cytosol] + 1e-06 Reduced glutathione [cytosol] + 1e-06 CoA [cytosol] + 1e-06 FAD [cytosol] + 1e-06 FMN [cytosol] + 1e-06 Ubiquinone-6 [mitochondria] + 1e-06 Protoheme [mitochondria] + 1e-06 Thiamine [cytosol] + 1e-06 Tetrahydrofolate [cytosol] + 1e-06 Biotin [cytosol] -> Cofactors and small molecules [cytosol]

12. ATP maintenance requirement, EC 3.6.1.15, 3.6.1.3, 3.6.1.5
   H2O + ATP -> H+ + Phosphate + ADP  (cytosol)

13. Aminoacid compositionmu 0.05 (mmol/g)
   0.619 L-Glutamine + 0.619 L-Glutamate + 0.018 L-Methionine + 0.578 L-Serine + 0.777 L-Alanine + 0.447 L-Aspartate + 0.714 Glycine + 0.447 L-Asparagine + 0.678 L-Arginine + 0.09 L-Tryptophan + 0.307 L-Phenylalanine + 0.596 L-Lysine + 0.235 L-Tyrosine + 0.587 L-Threonine + 0.036 L-Cysteine + 0.66 L-Leucine + 0.208 L-Histidine + 0.515 L-Valine + 0.461 L-Proline + 0.407 L-Isoleucine -> Protein  (cytosol)

14. Aminoacid compositionmu 0.16 (mmol/g)
   0.718 L-Glutamine + 0.718 L-Glutamate + 0.001 L-Methionine + 0.572 L-Serine + 0.927 L-Alanine + 0.413 L-Aspartate + 0.681 Glycine + 0.413 L-Asparagine + 0.681 L-Arginine + 0.091 L-Tryptophan + 0.291 L-Phenylalanine + 0.627 L-Lysine + 0.191 L-Tyrosine + 0.554 L-Threonine + 0.009 L-Cysteine + 0.627 L-Leucine + 0.191 L-Histidine + 0.5 L-Valine + 0.418 L-Proline + 0.4 L-Isoleucine -> Protein  (cytosol)

Subsystem: Biomass Composition